YL2 (AGStecher/OMM12-Resource): S-methyl-5-thio-alpha-D-ribose 1-phosphate degradation II
Organism: Bifidobacterium animalis
3 reactions and 3 genes.

1. O-acetyl-L-homoserine:methanethiol 3-amino-3-carboxypropyltransferase, EC 2.5.1.49
   MTTL + O-Acetyl-L-homoserine → H+ + L-Methionine + Acetate  (cytosol)
   Genes: QQQ89989_1 or QQQ90444_1
   KEGG R00651; MetaNetX MNXR95634

2. O-acetyl-L-homoserine:hydrogen sulfide S-(3-amino-3-carboxypropyl)transferase, EC 2.5.1.49
   O-Acetyl-L-homoserine + H2S → Acetate + Homocysteine  (cytosol)
   Genes: QQQ89989_1 or QQQ90444_1
   KEGG R01287; MetaNetX MNXR95631

3. O3-acetyl-L-serine:thiosulfate 2-amino-2-carboxyethyltransferase (reducing, L-cysteine-forming), EC 2.5.1.49
   O-Acetyl-L-serine + H2S2O3 + trdrd → H+ + Acetate + L-Cysteine + Sulfite + trdox  (cytosol)
   Genes: QQQ89989_1 or QQQ90388_1 or QQQ90444_1
   KEGG R04859; MetaNetX MNXR95636